Carbon fixation in photosynthetic organisms in Rickettsia bellii (strain OSU 85-389)
Subsystem of Path2Models BMID000000140348, a genome-scale metabolic model of Rickettsia bellii (strain OSU 85-389). It holds 14 reactions and 10 genes.
The model assigns no subsystems; reactions are grouped by the KEGG pathway of their KEGG reaction, so a group may be only a fragment of its pathway. Arrows are two-way because the pipeline did not curate directions.

1. D-ribose-5-phosphate aldose-ketose-isomerase (MNXR55894_i), EC 5.3.1.20, 5.3.1.6
   D-ribulose 5-phosphate(2-) <=> D-ribose 5-phosphate  (intracellular)
   Genes: A1I_06400 or MetaCyc_GH75_1214_MONOMER

2. D-Fructose-1,6-bisphosphate 1-phosphohydrolase (MNXR39683_i), EC 3.1.3.11
   H2O + D-fructofuranose 1,6-bisphosphate(4-) <=> beta-D-fructofuranose 6-phosphate(2-) + phosphate  (intracellular)

3. ATP:3-phospho-D-glycerate 1-phosphotransferase (MNXR4189_i), EC 2.7.2.3
   3-phosphonato-D-glyceroyl phosphate(4-) + ADP <=> 3-phospho-D-glycerate + ATP  (intracellular)

4. D-fructose-1,6-bisphosphate D-glyceraldehyde-3-phosphate-lyase (glycerone-phosphate-forming) (MNXR2184_i), EC 4.1.2.13
   D-fructofuranose 1,6-bisphosphate(4-) <=> D-glyceraldehyde 3-phosphate + glycerone phosphate  (intracellular)

5. D-glyceraldehyde-3-phosphate:NAD+ oxidoreductase (phosphorylating) (MNXR2549_i), EC 1.2.1.12, 1.2.1.13, 1.2.1.59
   H(+) + NADH(2-) + 3-phosphonato-D-glyceroyl phosphate(4-) <=> D-glyceraldehyde 3-phosphate + NAD(+) + phosphate  (intracellular)

6. D-glyceraldehyde-3-phosphate aldose-ketose-isomerase (MNXR5115_i), EC 5.3.1.1
   glycerone phosphate <=> D-glyceraldehyde 3-phosphate  (intracellular)

7. (S)-malate:NAD+ oxidoreductase (MNXR3464_i), EC 1.1.1.299, 1.1.1.37, 1.1.1.38
   H(+) + NADH(2-) + oxaloacetate <=> NAD(+) + (S)-malate  (intracellular)
   Genes: A1I_04320 or MetaCyc_GH75_813_MONOMER

8. (S)-Malate:NADP+ oxidoreductase(oxaloacetate-decarboxylating) (MNXR3471_i), EC 1.1.1.38, 1.1.1.39, 1.1.1.40, 4.1.1.3
   CO(2) + pyruvate + NADPH <=> NADP(+) + (S)-malate  (intracellular)
   Genes: A1I_02555 or MetaCyc_GH75_482_MONOMER

9. (S)-malate:NAD+ oxidoreductase (decarboxylating) (MNXR3470_i), EC 1.1.1.38, 1.1.1.39, 1.1.1.40, 4.1.1.3
   NAD(+) + (S)-malate <=> NADH(2-) + CO(2) + pyruvate  (intracellular)
   Genes: A1I_02555 or MetaCyc_GH75_482_MONOMER

10. ATP:oxaloacetate carboxy-lyase (transphosphorylating;phosphoenolpyruvate-forming) (MNXR4383_i), EC 4.1.1.49
   CO(2) + ADP + phosphoenolpyruvate <=> ATP + oxaloacetate  (intracellular)

11. L-Aspartate:2-oxoglutarate aminotransferase (MNXR32641_i), EC 2.6.1.1
   oxaloacetate + L-glutamate <=> 2-oxoglutarate + L-aspartate(1-)  (intracellular)
   Genes: A1I_00880 or MetaCyc_GH75_166_MONOMER

12. L-Alanine:2-oxoglutarate aminotransferase (MNXR32635_i), EC 2.6.1.2
   pyruvate + L-glutamate <=> 2-oxoglutarate + L-alanine zwitterion  (intracellular)
   Genes: A1I_00880

13. (S)-malate:NADP+ oxidoreductase (MNXR3468_i), EC 1.1.1.299, 1.1.1.82
   H(+) + oxaloacetate + NADPH <=> NADP(+) + (S)-malate  (intracellular)
   Genes: A1I_04320

14. ATP:pyruvate,phosphate phosphotransferase (MNXR4389_i), EC 2.7.9.1
   pyruvate + ATP + phosphate <=> H(+) + diphosphate(3-) + AMP + phosphoenolpyruvate  (intracellular)
   Genes: A1I_01250 or MetaCyc_GH75_234_MONOMER